# Cardiolipin Biosynthesis CL(15:0/i-15:0/i-18:0/23:0) (SMP0223057)

Organism: Homo sapiens
Category: Metabolite Pathway / Metabolic

## Summary
Cardiolipin (CL) is an important component of the inner mitochondrial membrane where it constitutes about 20% of the total lipid composition. It is essential for the optimal function of numerous enzymes that are involved in mitochondrial energy metabolism (Wikipedia). Cardiolipin biosynthesis occurs mainly in the mitochondria, but there also exists an alternative synthesis route for CDP-diacylglycerol that takes place in the endoplasmic reticulum. This second route may supplement this pathway. All membrane-localized enzymes are coloured dark green in the image. First, dihydroxyacetone phosphate (or glycerone phosphate) from glycolysis is used by the cytosolic enzyme glycerol-3-phosphate dehydrogenase [NAD(+)] to synthesize sn-glycerol 3-phosphate. Second, the mitochondrial outer membrane enzyme glycerol-3-phosphate acyltransferase esterifies an acyl-group to the sn-1 position of sn-glycerol 3-phosphate to form 1-acyl-sn-glycerol 3-phosphate (lysophosphatidic acid or LPA). Third, the enzyme 1-acyl-sn-glycerol-3-phosphate acyltransferase converts LPA into phosphatidic acid (PA or 1,2-diacyl-sn-glycerol 3-phosphate) by esterifying an acyl-group to the sn-2 position of the glycerol backbone. PA is then transferred to the inner mitochondrial membrane to continue cardiolipin synthesis. Fourth, magnesium-dependent phosphatidate cytidylyltransferase catalyzes the conversion of PA into CDP-diacylglycerol. Fifth, CDP-diacylglycerol--glycerol-3-phosphate 3-phosphatidyltransferase synthesizes phosphatidylglycerophosphate (PGP). Sixth, phosphatidylglycerophosphatase and protein-tyrosine phosphatase dephosphorylates PGP to form phosphatidylglycerol (PG). Last, cardiolipin synthase catalyzes the synthesis of cardiolipin by transferring a phosphatidyl group from a second CDP-diacylglycerol to PG. It requires a divalent metal cation cofactor.

## Reactions among these elements
1. Dihydroxyacetone phosphate + NADH => Glycerol 3-phosphate + NAD; catalysed by Glycerol-3-phosphate dehydrogenase [NAD(+)], cytoplasmic (GPD1)
2. CDP-DG(15:0/15:0) + Glycerol 3-phosphate => PGP(15:0/15:0) + Cytidine monophosphate; catalysed by CDP-diacylglycerol--glycerol-3-phosphate 3-phosphatidyltransferase, mitochondrial

## Proteins
Glycerol-3-phosphate dehydrogenase [NAD(+)], cytoplasmic (GPD1, P21695); 1-Acyl-sn-glycerol-3-phosphate acyltransferase epsilon (AGPAT5, Q9NUQ2); Phosphatidate cytidylyltransferase 2 (CDS2, O95674); CDP-diacylglycerol--glycerol-3-phosphate 3-phosphatidyltransferase, mitochondrial (PGS1, Q32NB8); Phosphatidylglycerophosphatase and protein-tyrosine phosphatase 1 (PTPMT1, Q8WUK0); Cardiolipin synthase (CRLS1, Q9UJA2); Glycerol-3-phosphate acyltransferase

## Genes in the diagram
GPAM

## Metabolites
CDP-DG(15:0/15:0); Coenzyme A; Cytidine monophosphate; Cytidine triphosphate; Dihydroxyacetone phosphate; Glycerol 3-phosphate; Hydrogen Ion; LysoPA(15:0/0:0); NAD; NADH; Oleoyl-CoA; PA(15:0/15:0); PG(16:0/16:0); PGP(15:0/15:0); Phosphate; Pyrophosphate; Tetradecanoyl-CoA ; Water

## References
PMID 16678169, PMID 21173190, PMID 22409430, PMID 16460752, PMID 24549054, PMID 7772607, PMID 14702039, PMID 17974005